Model Exported from COBRA Toolbox (hongzhonglu/yeast_GEM_multi_omics_analysis): Arginine biosynthesis
Organism: Saccharomyces cerevisiae S288C
9 reactions and 8 genes.

1. N-acteylglutamate synthase
   acetyl-CoA + L-glutamate <=> CoA + H+ + N-acetyl-L-glutamate  (cytoplasm)
   Genes: ARG2 or ARG7

2. acetylglutamate kinase
   ATP + N-acetyl-L-glutamate => ADP + N-acetyl-L-gamma-glutamyl phosphate  (cytoplasm)
   Genes: ARG56

3. N-acetyl-g-glutamyl-phosphate reductase
   H+ + N-acetyl-L-gamma-glutamyl phosphate + NADPH => 2-acetamido-5-oxopentanoate + NADP(+) + phosphate  (cytoplasm)
   Genes: ARG56

4. acteylornithine transaminase
   2-acetamido-5-oxopentanoate + L-glutamate => 2-oxoglutarate + N(2)-acetyl-L-ornithine  (cytoplasm)
   Genes: ARG8

5. ornithine transacetylase
   L-glutamate + N(2)-acetyl-L-ornithine => N-acetyl-L-glutamate + ornithine  (cytoplasm)
   Genes: ARG7

6. arginase
   H2O + L-arginine => ornithine + urea  (cytoplasm)
   Genes: CAR1

7. ornithine carbamoyltransferase
   carbamoyl phosphate + ornithine => H+ + L-citrulline + phosphate  (cytoplasm)
   Genes: ARG3

8. argininosuccinate synthase
   ATP + L-aspartate + L-citrulline <=> (N(omega)-L-arginino)succinic acid + AMP + diphosphate + H+  (cytoplasm)
   Genes: ARG1
   Note: MetaNetX ID curated (PR #220)

9. argininosuccinate lyase
   (N(omega)-L-arginino)succinic acid <=> fumarate + L-arginine  (cytoplasm)
   Genes: ARG4
   Note: MetaNetX ID curated (PR #220)

Genes: ARG56, ARG8, CAR1, ARG4, ARG1, ARG2, ARG7, ARG3